AGORA2 Clostridium perfringens str 13: Ubiquinone and other terpenoid-quinone biosynthesis
Organism: Clostridium perfringens str 13
18 reactions and 2 genes.

1. Chorismate pyruvate lyase, EC 4.1.3.40
   chorismate → 4-hydroxybenzoate + Pyruvate  (cytosol)

2. Hydroxybenzoate octaprenyltransferase, EC 2.5.1.39
   4-hydroxybenzoate + all-trans-Octaprenyl diphosphate → 3-Octaprenyl-4-hydroxybenzoate + Diphosphate  (cytosol)

3. Octaprenyl-hydroxybenzoate decarboxylase, EC 4.1.1.-
   3-Octaprenyl-4-hydroxybenzoate + H+ → 2-Octaprenylphenol + CO2  (cytosol)
   Genes: WP_011009753.1 or WP_011010163.1

4. 2-Octaprenylphenol hydroxylase (anaerobic)
   2-Octaprenylphenol + 2 ATP + 3 H2O + NAD+ → 2-Octaprenyl-6-hydroxyphenol + 2 ADP + 3 H+ + NADH + 2 phosphate  (cytosol)

5. 2-octaprenyl-6-hydroxyphenol methylase, EC 2.1.1.222, 2.1.1.64
   2-Octaprenyl-6-hydroxyphenol + S-Adenosyl-L-methionine → 2-Octaprenyl-6-methoxyphenol + S-Adenosyl-L-homocysteine + H+  (cytosol)

6. 2-octaprenyl-6-methoxyphenol hydroxylase (anaerobic), EC 1.14.13.-
   2-Octaprenyl-6-methoxyphenol + 2 ATP + 3 H2O + NAD+ → 2-Octaprenyl-6-methoxy-1,4-benzoquinol + 2 ADP + 3 H+ + NADH + 2 phosphate  (cytosol)

7. 2-Octaprenyl-6-methoxy-benzoquinol methylase, EC 2.1.1.201
   2-Octaprenyl-6-methoxy-1,4-benzoquinol + S-Adenosyl-L-methionine → 2-Octaprenyl-3-methyl-6-methoxy- 1,4-benzoquinol + S-Adenosyl-L-homocysteine + H+  (cytosol)

8. 2-Octaprenyl-3-methyl-6-methoxy-1,4-benzoquinol hydroxylase (anaerobic), EC 1.14.13.-
   2-Octaprenyl-3-methyl-6-methoxy- 1,4-benzoquinol + 2 ATP + 3 H2O + NAD+ → 2-Octaprenyl-3-methyl-5-hydroxy-6-methoxy-1,4-benzoquinol + 2 ADP + 3 H+ + NADH + 2 phosphate  (cytosol)

9. 3-Dimethylubiquinonol 3-methyltransferase, EC 2.1.1.64
   2-Octaprenyl-3-methyl-5-hydroxy-6-methoxy-1,4-benzoquinol + S-Adenosyl-L-methionine → S-Adenosyl-L-homocysteine + H+ + Ubiquinol-8  (cytosol)

10. S-adenosylmethione:2-demthylmenaquinone methyltransferase (menaquinone 7), reversed, EC 2.1.1.163
   S-Adenosyl-L-homocysteine + H+ + Menaquinone 7 → 2-Demethylmenaquinone 7 + S-Adenosyl-L-methionine  (cytosol)

11. 1,4-dihydroxy-2-naphthoate polyprenyltransferase, EC 2.5.1.74
   2-Demethylmenaquinone 7 + CO2 + NADH + Diphosphate → 1,4-Dihydroxy-2-naphthoate + all-trans-Heptaprenyl diphosphate + NAD+  (cytosol)

12. 1,4-dihydroxy-2-naphthoate octaprenyltransferase, EC 2.5.1.74
   1,4-Dihydroxy-2-naphthoate + H+ + all-trans-Octaprenyl diphosphate → 2-Demethylmenaquinol 8 + CO2 + Diphosphate  (cytosol)

13. S-adenosylmethione:2-demthylmenaquinole methyltransferase (menaquinone 8), EC 2.1.1.163
   2-Demethylmenaquinol 8 + S-Adenosyl-L-methionine → S-Adenosyl-L-homocysteine + H+ + Menaquinol 8  (cytosol)

14. 2 succinyl 6 hydroxy 2 4 cyclohexadiene 1 carboxylate synthase, EC 4.2.99.20, 2.2.1.9
   2-Oxoglutarate + H+ + Isochorismate ⇌ 2-Succinyl-6-hydroxy-2,4-cyclohexadiene-1-carboxylate + CO2 + Pyruvate  (cytosol)

15. O-succinylbenzoate-CoA synthase, EC 4.2.1.-
   2-Succinyl-6-hydroxy-2,4-cyclohexadiene-1-carboxylate → H2O + o-Succinylbenzoate  (cytosol)

16. o-succinylbenzoate-CoA ligase, EC 6.2.1.26
   ATP + CoA + o-Succinylbenzoate → AMP + Diphosphate + O-Succinylbenzoyl-CoA  (cytosol)

17. naphthoate synthase, EC 4.1.3.36
   O-Succinylbenzoyl-CoA → CoA + 1,4-Dihydroxy-2-naphthoate  (cytosol)

18. isochorismate synthase, EC 5.4.99.6
   chorismate ⇌ Isochorismate  (cytosol)

Genes: WP_011009753.1, WP_011010163.1